Aliivibrio_sp_A16_bc60_testmultiplegenomes (TheMEMOLab/SalmonMicrobialGenomeAtlas_SMGA): Pentose and glucuronate interconversions
Organism: an organism or community that the file does not name
9 reactions and 8 genes.
The model file names no subsystems; reactions are grouped by the subsystem or pathway that their identifiers have in BiGG, VMH, KEGG or MetaCyc, so a group may be only a fragment of its pathway.

1. UTP alpha D glucose 1 phosphate uridylyltransferase, EC 2.7.7.9
   UTP + D-Glucose 1-phosphate => Diphosphate + UDPglucose  (cytosol)
   Genes: Aliivibrio_sp._A16_bc60__testmultiplegenomes.RAST.CDS.264

2. UDP glucose NAD plus 6 oxidoreductase, EC 1.1.1.22
   H2O + 2 Nicotinamide adenine dinucleotide + UDPglucose <=> 3 H+ + 2 Nicotinamide adenine dinucleotide - reduced + UDP-D-glucuronate  (cytosol)
   Genes: Aliivibrio_sp._A16_bc60__testmultiplegenomes.RAST.CDS.798 or Aliivibrio_sp._A16_bc60__testmultiplegenomes.RAST.CDS.779

3. D glucuronate aldose ketose isomerase, EC 5.3.1.12
   D-Glucuronate <=> D-Fructuronate  (cytosol)
   Genes: Aliivibrio_sp._A16_bc60__testmultiplegenomes.RAST.CDS.2784

4. D Mannonate NAD plus 5 oxidoreductase, EC 1.1.1.57
   Nicotinamide adenine dinucleotide + D-Mannonate <=> H+ + Nicotinamide adenine dinucleotide - reduced + D-Fructuronate  (cytosol)
   Genes: Aliivibrio_sp._A16_bc60__testmultiplegenomes.RAST.CDS.2785

5. D Galacturonate aldose ketose isomerase, EC 5.3.1.12
   D-Galacturonate <=> D-Tagaturonate  (cytosol)
   Genes: Aliivibrio_sp._A16_bc60__testmultiplegenomes.RAST.CDS.2784

6. D Galacturonate aldose ketose isomerase, EC 5.3.1.12
   D-Galacturonate <=> D-Tagaturonate  (cytosol)
   Genes: Aliivibrio_sp._A16_bc60__testmultiplegenomes.RAST.CDS.2784

7. 5 Dehydro 4 deoxy D glucuronate ketol isomerase, EC 5.3.1.17
   5 Dehydro 4 deoxy D glucuronate <=> 2,5-Diketo-3-deoxy-D-gluconate  (cytosol)
   Genes: Aliivibrio_sp._A16_bc60__testmultiplegenomes.RAST.CDS.2956

8. 2 Dehydro 3 deoxy D gluconate NAD plus 5 oxidoreductase, EC 1.1.1.125, 1.1.1.127
   Nicotinamide adenine dinucleotide + 2-Dehydro-3-deoxy-D-gluconate <=> H+ + Nicotinamide adenine dinucleotide - reduced + 2,5-Diketo-3-deoxy-D-gluconate  (cytosol)
   Genes: Aliivibrio_sp._A16_bc60__testmultiplegenomes.RAST.CDS.2951

9. D mannonate hydro lyase, EC 4.2.1.8
   D-Mannonate => H2O + 2-Dehydro-3-deoxy-D-gluconate  (cytosol)
   Genes: Aliivibrio_sp._A16_bc60__testmultiplegenomes.RAST.CDS.2786

Genes: Aliivibrio_sp._A16_bc60__testmultiplegenomes.RAST.CDS.798, Aliivibrio_sp._A16_bc60__testmultiplegenomes.RAST.CDS.779, Aliivibrio_sp._A16_bc60__testmultiplegenomes.RAST.CDS.264, Aliivibrio_sp._A16_bc60__testmultiplegenomes.RAST.CDS.2784, Aliivibrio_sp._A16_bc60__testmultiplegenomes.RAST.CDS.2951, Aliivibrio_sp._A16_bc60__testmultiplegenomes.RAST.CDS.2785, Aliivibrio_sp._A16_bc60__testmultiplegenomes.RAST.CDS.2956, Aliivibrio_sp._A16_bc60__testmultiplegenomes.RAST.CDS.2786